One subsystem of 1177574.116 (emmamglass/ProbioticsAndWomensHealth), a genome-scale metabolic model of Prevotella jejuni: 5 reactions and 5 genes.
The model file names no subsystems; reactions are grouped by the subsystem or pathway that their identifiers have in BiGG, VMH, KEGG or MetaCyc, so a group may be only a fragment of its pathway.
Identifiers like pje:CRM71_04240 are KEGG genes, often of other species, which seem to stand in for this genome's matching genes.

1. 5,10-methylenetetrahydromethanopterin:glycine hydroxymethyltransferase, EC 2.1.2.-, 2.1.2.1
   H4MPT + L-Serine ⇌ 5,10-Methylenetetrahydromethanopterin + H2O + Glycine  (cytosol)
   Genes: pje:CRM71_04240

2. Fructose-Bisphosphate Aldolase, Putative, EC 4.1.2.13
   Glycerone-phosphate + Glyceraldehyde3-phosphate ⇌ D-fructose-1,6-bisphosphate  (cytosol)
   Genes: pje:CRM71_02050

3. Fructose-1,6-Bisphosphatase, Putative / D-Fructose-1,6-Bisphosphate 1-Phosphohydrolase, Putative / Fbpase, Putative, EC 3.1.3.11
   D-fructose-1,6-bisphosphate + H2O ⇌ D-fructose-6-phosphate + Phosphate  (cytosol)
   Genes: pje:CRM71_15390

4. Phosphofructokinase, EC 2.7.1.11
   ATP + D-fructose-6-phosphate ⇌ ADP + H+ + D-fructose-1,6-bisphosphate  (cytosol)
   Genes: pje:CRM71_13800

5. Hydrogen:Coenzyme F420 Oxidoreductase, EC 1.12.98.1
   Coenzyme F420 + H+ + H2 ⇌ Reduced coenzyme F420  (cytosol)
   Genes: rop:ROP_54820

Genes: pje:CRM71_15390, pje:CRM71_04240, pje:CRM71_02050, pje:CRM71_13800, rop:ROP_54820

Subsystem: Methane metabolism